bin5.mdl (vicru93/Community-scale-metabolic-modelling-in-AD): Transport, extracellular
Organism: an organism or community that the file does not name
10 reactions and 8 genes.
The model file names no subsystems; reactions are grouped by the subsystem or pathway that their identifiers have in BiGG, VMH, KEGG or MetaCyc, so a group may be only a fragment of its pathway.

- H+ [extracellular space] + K+ [extracellular space] <-> H+ [cytosol] + K+ [cytosol]. potassium irreversible transport via proton symporter (EC 2.A.37.-.-), encoded by (f_Oscillospiraceae_g_s_.CDS.88 and f_Oscillospiraceae_g_s_.CDS.88_mRNA) or (f_Oscillospiraceae_g_s_.CDS.87_mRNA and f_Oscillospiraceae_g_s_.CDS.87).
- Phosphate [extracellular space] + 3 Na+ [extracellular space] -> Phosphate [cytosol] + 3 Na+ [cytosol]. phosphate transport in/out via three Na+ symporter (EC 2.A.58.-.-), encoded by f_Oscillospiraceae_g_s_.CDS.94 and f_Oscillospiraceae_g_s_.CDS.94_mRNA and f_Oscillospiraceae_g_s_.CDS.1403 and f_Oscillospiraceae_g_s_.CDS.1403_mRNA.
- Pyruvate [extracellular space] + H+ [extracellular space] <-> Pyruvate [cytosol] + H+ [cytosol]. pyruvate reversible transport via proton symport, no gene assigned.
- Acetate [extracellular space] + H+ [extracellular space] <-> Acetate [cytosol] + H+ [cytosol]. acetate reversible transport via proton symport (EC 2.A.1.13.-), no gene assigned.
- O2 [extracellular space] -> O2 [cytosol]. O2 transport via diffusion, no gene assigned.
- Methanol [extracellular space] <-> Methanol [cytosol]. Methanol diffusion, no gene assigned.
- CO2 [extracellular space] <-> CO2 [cytosol]. CO2 transporter via diffusion, no gene assigned.
- Sulfite [cytosol] <-> Sulfite [extracellular space]. sulfite transport via diffusion (extracellular to periplasm), no gene assigned.
- H+ [cytosol] + Citrate [cytosol] -> H+ [extracellular space] + Citrate [extracellular space]. Transport of citrate, extracellular (EC 2.A.1.6.-), no gene assigned.
- H+ [extracellular space] + Thiamin [extracellular space] -> H+ [cytosol] + Thiamin [cytosol]. Thiamine transporter, no gene assigned.

Genes: f_Oscillospiraceae_g_s_.CDS.88, f_Oscillospiraceae_g_s_.CDS.88_mRNA, f_Oscillospiraceae_g_s_.CDS.87_mRNA, f_Oscillospiraceae_g_s_.CDS.87, f_Oscillospiraceae_g_s_.CDS.94, f_Oscillospiraceae_g_s_.CDS.94_mRNA, f_Oscillospiraceae_g_s_.CDS.1403, f_Oscillospiraceae_g_s_.CDS.1403_mRNA